A KEGG organism pathway
Organism: Sulfitobacter sp. TCYB15 (Prokaryotes > Bacteria > Alphaproteobacteria > Sulfitobacter)
The steps and any description are KEGG's general ones. This genome's genes are matched to them by orthology.
Only part of this genome's gene assignments is listed here.

Reactions:
3-Oxopropanoate => Acetyl-CoA. 3-Oxopropanoate + CoA + NAD+ <=> Acetyl-CoA + CO2 + NADH + H+ (R00705, EC 1.2.1.18, 1.2.1.27). Catalysed by malonate-semialdehyde dehydrogenase (acetylating) / methylmalonate-semialdehyde dehydrogenase: ABM428_07995.
3-Oxopropanoate => Acetyl-CoA. 3-Oxopropanoate + CoA + NADP+ <=> Acetyl-CoA + CO2 + NADPH + H+ (R00706, EC 1.2.1.18). Catalysed by malonate-semialdehyde dehydrogenase (acetylating) / methylmalonate-semialdehyde dehydrogenase: ABM428_07995.
beta-Alanine <=> 3-Oxopropanoate. beta-Alanine + 2-Oxoglutarate <=> 3-Oxopropanoate + L-Glutamate (R00908, EC 2.6.1.19). Catalysed by 4-aminobutyrate aminotransferase / (S)-3-amino-2-methylpropionate transaminase / 5-aminovalerate transaminase: gabT (ABM428_01505).
beta-Alanine => Pantothenate. ATP + (R)-Pantoate + beta-Alanine <=> AMP + Diphosphate + Pantothenate (R02473, EC 6.3.2.1). Catalysed by pantoate--beta-alanine ligase: panC (ABM428_07005).
5,6-Dihydrouracil <=> Uracil. 5,6-Dihydrouracil + NAD+ <=> Uracil + NADH + H+ (R00977, EC 1.3.1.1). Catalysed by dihydropyrimidine dehydrogenase (NAD+) subunit PreA: preA (ABM428_03635).
5,6-Dihydrouracil <=> 3-Ureidopropionate. 5,6-Dihydrouracil + H2O <=> 3-Ureidopropionate (R02269, EC 3.5.2.2). Catalysed by dihydropyrimidinase: hydA (ABM428_03650).
3-Aminopropanal => beta-Alanine. 3-Aminopropanal + NAD+ + H2O <=> beta-Alanine + NADH + H+ (R00904, EC 1.2.1.3). Catalysed by aldehyde dehydrogenase (NAD+): ABM428_15890.
4-Aminobutyraldehyde => 4-Aminobutanoate. 4-Aminobutyraldehyde + NAD+ + H2O <=> 4-Aminobutanoate + NADH + H+ (R02549, EC 1.2.1.3). Catalysed by aldehyde dehydrogenase (NAD+): ABM428_15890.

Name of this pathway: beta-Alanine metabolism - Sulfitobacter sp. TCYB15
KEGG pathway suly00410
Class: Metabolism > Metabolism of other amino acids

Modules complete in this genome:
Pyrimidine degradation, uracil => beta-alanine, thymine => 3-aminoisobutanoate (M00046)
